One subsystem of Path2Models BMID000000141964, a genome-scale metabolic model of Cyanothece sp. (strain PCC 8802): 31 reactions and 64 genes.
The model assigns no subsystems; reactions are grouped by the KEGG pathway of their KEGG reaction, so a group may be only a fragment of its pathway. Arrows are two-way because the pipeline did not curate directions.

- D-fructofuranose 1,6-bisphosphate(4-) ⇌ D-glyceraldehyde 3-phosphate + glycerone phosphate in the intracellular. D-fructose-1,6-bisphosphate D-glyceraldehyde-3-phosphate-lyase (glycerone-phosphate-forming) (EC 4.1.2.13), encoded by Cyan8802_0994 or MetaCyc_GJC3_1000_MONOMER. KEGG R01068, R01070.
- H(+) + D-fructofuranose 1,6-bisphosphate(4-) + ADP ⇌ ATP + beta-D-fructofuranose 6-phosphate(2-) in the intracellular. ATP:D-fructose-6-phosphate 1-phosphotransferase (EC 2.7.1.11), encoded by Cyan8802_0186 or Cyan8802_3979 or Cyan8802_0441 or Cyan8802_2468 or MetaCyc_GJC3_186_MONOMER or MetaCyc_GJC3_4026_MONOMER. KEGG R00756, R04779.
- H2O + D-fructofuranose 1,6-bisphosphate(4-) ⇌ beta-D-fructofuranose 6-phosphate(2-) + phosphate in the intracellular. D-Fructose-1,6-bisphosphate 1-phosphohydrolase (EC 3.1.3.11), encoded by Cyan8802_0441 or Cyan8802_2468 or Cyan8802_0186 or Cyan8802_3979 or MetaCyc_GJC3_444_MONOMER. KEGG R00762, R04780.
- CoA + acetyl phosphate(2-) ⇌ acetyl-CoA(4-) + phosphate in the intracellular. acetyl-CoA:phosphate acetyltransferase (EC 2.3.1.8), encoded by Cyan8802_2640 or MetaCyc_GJC3_2663_MONOMER. KEGG R00230.
- diphosphate(3-) + AMP + acetyl-CoA(4-) ⇌ CoA + acetate + ATP in the intracellular. Acetate:CoA ligase (AMP-forming) (EC 6.2.1.1), encoded by Cyan8802_2604 or MetaCyc_GJC3_2627_MONOMER. KEGG R00235.
- acetyl phosphate(2-) + ADP ⇌ acetate + ATP in the intracellular. ATP:acetate phosphotransferase (EC 2.7.2.1, 2.7.2.15), encoded by Cyan8802_3937 or MetaCyc_GJC3_3984_MONOMER. KEGG R00315.
- H(+) + CO(2) + reduced ferredoxin + acetyl-CoA(4-) ⇌ CoA + oxidized ferredoxin + pyruvate in the intracellular. pyruvate:ferredoxin 2-oxidoreductase (CoA-acetylating) (EC 1.2.7.-, 1.2.7.1), encoded by Cyan8802_1261 or Cyan8802_3213 or Cyan8802_3968 or Cyan8802_4191 or Cyan8802_3966 or MetaCyc_GJC3_4013_MONOMER. KEGG R01196.
- CO(2) + reduced ferredoxin ⇌ oxidized ferredoxin + H2O + carbon monoxide(1+) in the intracellular. carbon-monoxide,water:ferredoxin oxidoreductase (EC 1.2.7.4), encoded by Cyan8802_0377 or Cyan8802_0379. KEGG R07157.
- H(+) + acetyl-CoA(4-) + 5,6,7,8-tetrahydromethanopterin(3-) ⇌ CoA + 5-methyl-5,6,7,8-tetrahydromethanopterin + carbon monoxide(1+) in the intracellular. carbon monoxide dehydrogenase/acetyl-CoA synthase (CODH/ACS) (EC 1.2.7.4, 1.2.99.2, 2.1.1.245, 2.3.1.-, 2.3.1.169), encoded by Cyan8802_0377 or Cyan8802_0379. KEGG R09096.
- H2O + pyruvate + ATP ⇌ 2 H(+) + AMP + phosphoenolpyruvate + phosphate in the intracellular. ATP:pyruvate,water phosphotransferase (EC 2.7.9.2), encoded by Cyan8802_0623 or Cyan8802_2864 or Cyan8802_3993 or Cyan8802_2305 or Cyan8802_3524 or MetaCyc_GJC3_2888_MONOMER. KEGG R00199.
- H2O + phosphoenolpyruvate ⇌ 2-phospho-D-glycerate in the intracellular. 2-phospho-D-glycerate hydro-lyase (phosphoenolpyruvate-forming) (EC 4.2.1.11), encoded by Cyan8802_1705 or MetaCyc_GJC3_1714_MONOMER. KEGG R00658.
- 3-phospho-D-glycerate ⇌ 2-phospho-D-glycerate in the intracellular. 2-Phospho-D-glycerate 2,3-phosphomutase (EC 5.4.2.1, 5.4.2.4), encoded by Cyan8802_2315 or Cyan8802_3311 or Cyan8802_3312 or Cyan8802_3590 or MetaCyc_GJC3_266_MONOMER or MetaCyc_GJC3_2332_MONOMER or MetaCyc_GJC3_3344_MONOMER or MetaCyc_GJC3_3345_MONOMER or MetaCyc_GJC3_3628_MONOMER. KEGG R01518.
- H(+) + oxaloacetate + phosphate ⇌ CO(2) + H2O + phosphoenolpyruvate in the intracellular. phosphate:oxaloacetate carboxy-lyase (adding phosphate;phosphoenolpyruvate-forming) (EC 4.1.1.31), encoded by Cyan8802_2647 or Cyan8802_4079. KEGG R00345.
- formate + NAD(+) ⇌ NADH(2-) + CO(2) in the intracellular. Formate:NAD+ oxidoreductase (EC 1.2.1.2), encoded by MetaCyc_GJC3_560_MONOMER. KEGG R00519.
- H(+) + NADH(2-) + oxaloacetate ⇌ NAD(+) + (S)-malate in the intracellular. (S)-malate:NAD+ oxidoreductase (EC 1.1.1.299, 1.1.1.37, 1.1.1.38), encoded by Cyan8802_0539. KEGG R00342.
- H(+) + NADH(2-) + 3-phospho-hydroxypyruvate ⇌ 3-phospho-D-glycerate + NAD(+) in the intracellular. 3-Phospho-D-glycerate:NAD+ 2-oxidoreductase (EC 1.1.1.95), encoded by Cyan8802_0051 or Cyan8802_2428 or MetaCyc_GJC3_2446_MONOMER. KEGG R01513.
- H(+) + NADH(2-) + 3-hydroxypyruvate ⇌ D-glycerate + NAD(+) in the intracellular. D-Glycerate:NAD+ 2-oxidoreductase (EC 1.1.1.26, 1.1.1.29, 1.1.1.79, 1.1.1.81), encoded by Cyan8802_3073. KEGG R01388.
- H(+) + NADH(2-) + S-formylglutathionate(1-) ⇌ S-(hydroxymethyl)glutathione(1-) + NAD(+) in the intracellular. S-(hydroxymethyl)glutathione dehydrogenase (EC 1.-.-.-, 1.1.1.284), encoded by Cyan8802_2527. KEGG R06983.
- formaldehyde + glutathione ⇌ S-(hydroxymethyl)glutathione(1-) in the intracellular. S-(hydroxymethyl)glutathione synthase (EC 4.4.1.22), no gene assigned. KEGG R06982.
- H2O + S-formylglutathionate(1-) ⇌ H(+) + formate + glutathione in the intracellular. S-Formylglutathione hydrolase (EC 3.1.2.12), encoded by Cyan8802_1116 or MetaCyc_GJC3_1124_MONOMER. KEGG R00527.
- H(+) + reduced coenzyme F420 ⇌ H(+) + coenzyme gamma-F420-2(4-) + H2 in the intracellular. Hydrogen:Coenzyme F420 oxidoreductase (EC 1.12.98.1), encoded by Cyan8802_1394 or MetaCyc_GJC3_1403_MONOMER. KEGG R03025.
- methanophenazine + coenzyme M + Coenzyme B ⇌ CoM-S-S-CoB(4-) + dihydromethanophenazine in the intracellular. Coenzyme B:coenzyme M:methanophenazine oxidoreductase (EC 1.8.98.1), encoded by Cyan8802_3151. KEGG R04540.
- (2R)-2-O-phosphonato-3-sulfonatolactate(4-) + H2O ⇌ (R)-3-sulfolactate + phosphate in the intracellular. (R)-2-phospho-3-sulfolactate phosphohydrolase (EC 3.1.3.71), encoded by Cyan8802_1515 or MetaCyc_GJC3_1524_MONOMER. KEGG R05789.
- H(+) + GMP(3-) + F420-0(2-) ⇌ 7,8-didemethyl-8-hydroxy-5-deazariboflavin + L-lactyl-2-diphospho-5'-guanosine in the intracellular. (2S)-lactyl-2-diphospho-5'-guanosine:7,8-didemethyl-8-hydroxy-5-deazariboflavin lactylphosphotransferase (EC 2.7.8.28), no gene assigned. KEGG R09398.
- 3 H(+) + NH4(+) + 7,8-didemethyl-8-hydroxy-5-deazariboflavin + oxalate(2-) + 2 5'-deoxyadenosine + 2 L-methionine zwitterion ⇌ H(+) + 3-(4-hydroxyphenyl)pyruvate + 2 S-adenosyl-L-methionine + H2O + 5-amino-6-(D-ribitylamino)uracil in the intracellular. 4-hydroxyphenylpyruvate:5-amino-6-(D-ribitylamino)uracil 4-hydroxybenzyltransferase (EC 2.5.1.77), encoded by Cyan8802_3040 or Cyan8802_3749 or MetaCyc_GJC3_3067_MONOMER or MetaCyc_GJC3_3794_MONOMER. KEGG R09396.
- H(+) + (2S)-2-phospholactate + GTP ⇌ diphosphate(3-) + L-lactyl-2-diphospho-5'-guanosine in the intracellular. GTP:2-phospho-L-lactate guanylyltransferase (EC 2.7.7.68), no gene assigned. KEGG R09397.
- H2O + O-phospho-L-serine ⇌ L-serine + phosphate in the intracellular. O-phospho-L-serine phosphohydrolase (EC 3.1.3.2, 3.1.3.26, 3.1.3.3, 3.1.3.8), no gene assigned. KEGG R00582.
- L-serine + glyoxylate ⇌ glycine + 3-hydroxypyruvate in the intracellular. L-Serine:glyoxylate aminotransferase (EC 2.6.1.45), encoded by Cyan8802_3847 or Cyan8802_0782. KEGG R00588.
- (6R)-5,10-methylenetetrahydrofolate + H2O + glycine ⇌ L-serine + (6S)-5,6,7,8-tetrahydrofolate in the intracellular. 5,10-Methylenetetrahydrofolate:glycine hydroxymethyltransferase (EC 2.1.2.1), encoded by Cyan8802_0782 or Cyan8802_3874 or MetaCyc_GJC3_786_MONOMER. KEGG R00945.
- H2O + glycine + 5,10-methylenetetrahydromethanopterin(3-) ⇌ L-serine + 5,6,7,8-tetrahydromethanopterin(3-) in the intracellular. 5,10-methylenetetrahydromethanopterin:glycine hydroxymethyltransferase (EC 2.1.2.-, 2.1.2.1), encoded by Cyan8802_0782. KEGG R09099.
- 2-oxoglutarate + O-phospho-L-serine ⇌ 3-phospho-hydroxypyruvate + L-glutamate in the intracellular. 3-Phosphoserine:2-oxoglutarate aminotransferase (EC 2.6.1.52), no gene assigned. KEGG R04173.

Genes: Cyan8802_0994, MetaCyc_GJC3_1000_MONOMER, Cyan8802_1705, MetaCyc_GJC3_1714_MONOMER, Cyan8802_2315, Cyan8802_3311, Cyan8802_3312, Cyan8802_3590, MetaCyc_GJC3_266_MONOMER, MetaCyc_GJC3_2332_MONOMER, MetaCyc_GJC3_3344_MONOMER, MetaCyc_GJC3_3345_MONOMER, MetaCyc_GJC3_3628_MONOMER, Cyan8802_0186, Cyan8802_3979, Cyan8802_0441, Cyan8802_2468, MetaCyc_GJC3_186_MONOMER, MetaCyc_GJC3_4026_MONOMER, MetaCyc_GJC3_444_MONOMER, Cyan8802_2604, MetaCyc_GJC3_2627_MONOMER, Cyan8802_0539, Cyan8802_3847, Cyan8802_0782, Cyan8802_0051, Cyan8802_2428, MetaCyc_GJC3_2446_MONOMER, Cyan8802_3874, MetaCyc_GJC3_786_MONOMER, Cyan8802_2640, MetaCyc_GJC3_2663_MONOMER, Cyan8802_3937, MetaCyc_GJC3_3984_MONOMER, Cyan8802_2647, Cyan8802_4079, Cyan8802_0623, Cyan8802_2864, Cyan8802_3993, Cyan8802_2305, Cyan8802_3524, MetaCyc_GJC3_2888_MONOMER, Cyan8802_3073, Cyan8802_0377, Cyan8802_0379, Cyan8802_1116, MetaCyc_GJC3_1124_MONOMER, Cyan8802_2527, Cyan8802_1394, MetaCyc_GJC3_1403_MONOMER, Cyan8802_3151, Cyan8802_1515, MetaCyc_GJC3_1524_MONOMER, Cyan8802_3040, Cyan8802_3749, MetaCyc_GJC3_3067_MONOMER, MetaCyc_GJC3_3794_MONOMER, Cyan8802_1261, Cyan8802_3213, Cyan8802_3968, Cyan8802_4191, Cyan8802_3966, MetaCyc_GJC3_4013_MONOMER, MetaCyc_GJC3_560_MONOMER

Subsystem: Methane metabolism